Cardiolipin Biosynthesis CL(12:0/a-15:0/a-17:0/i-19:0) (PW268437)

Organism: Mus musculus
Category: Metabolic
Propagated by homology from PW193947

Description
Cardiolipin (CL) is an important component of the inner mitochondrial membrane where it constitutes about 20% of the total lipid composition. It is essential for the optimal function of numerous enzymes that are involved in mitochondrial energy metabolism (Wikipedia). Cardiolipin biosynthesis occurs mainly in the mitochondria, but there also exists an alternative synthesis route for CDP-diacylglycerol that takes place in the endoplasmic reticulum. This second route may supplement this pathway. All membrane-localized enzymes are coloured dark green in the image. First, dihydroxyacetone phosphate (or glycerone phosphate) from glycolysis is used by the cytosolic enzyme glycerol-3-phosphate dehydrogenase [NAD(+)] to synthesize sn-glycerol 3-phosphate. Second, the mitochondrial outer membrane enzyme glycerol-3-phosphate acyltransferase esterifies an acyl-group to the sn-1 position of sn-glycerol 3-phosphate to form 1-acyl-sn-glycerol 3-phosphate (lysophosphatidic acid or LPA). Third, the enzyme 1-acyl-sn-glycerol-3-phosphate acyltransferase converts LPA into phosphatidic acid (PA or 1,2-diacyl-sn-glycerol 3-phosphate) by esterifying an acyl-group to the sn-2 position of the glycerol backbone. PA is then transferred to the inner mitochondrial membrane to continue cardiolipin synthesis. Fourth, magnesium-dependent phosphatidate cytidylyltransferase catalyzes the conversion of PA into CDP-diacylglycerol. Fifth, CDP-diacylglycerol--glycerol-3-phosphate 3-phosphatidyltransferase synthesizes phosphatidylglycerophosphate (PGP). Sixth, phosphatidylglycerophosphatase and protein-tyrosine phosphatase dephosphorylates PGP to form phosphatidylglycerol (PG). Last, cardiolipin synthase catalyzes the synthesis of cardiolipin by transferring a phosphatidyl group from a second CDP-diacylglycerol to PG. It requires a divalent metal cation cofactor.

Reactions among these elements
1. Dihydroxyacetone phosphate + NADH => Glycerol 3-phosphate + NAD; enzyme: Glycerol-3-phosphate dehydrogenase [NAD(+)], cytoplasmic (Gpd1)
2. Lauroyl-CoA + Glycerol 3-phosphate => Coenzyme A + LysoPA(12:0/0:0); enzyme: Glycerol-3-phosphate acyltransferase (Gpam), glycerol-3-phosphate acyltransferase

Proteins
Glycerol-3-phosphate dehydrogenase [NAD(+)], cytoplasmic (Gpd1, P13707); Glycerol-3-phosphate dehydrogenase [NAD(+)], cytoplasmic (Gpd1, Q5DTS5); 1-Acyl-sn-glycerol-3-phosphate acyltransferase epsilon (Agpat5, Q9D1E8); 1-acyl-sn-glycerol-3-phosphate acyltransferase epsilon (Agpat5, Q8CGN6); Phosphatidate cytidylyltransferase 2 (Cds2, Q99L43); Phosphatidate cytidylyltransferase 2 (Cds2, Q6NSU1); CDP-diacylglycerol--glycerol-3-phosphate 3-phosphatidyltransferase, mitochondrial (Pgs1, Q8BHF7); CDP-diacylglycerol--glycerol-3-phosphate 3-phosphatidyltransferase, mitochondrial (Pgs1, Q8R4R7); Phosphatidylglycerophosphatase and protein-tyrosine phosphatase 1 (Ptpmt1, Q66GT5); Phosphatidylglycerophosphatase and protein-tyrosine phosphatase 1 (Ptpmt1, Q9D622); Glycerol-3-phosphate acyltransferase; Cardiolipin synthase

Genes in the diagram
Gpam, Crls1

Metabolites
Anteisopentadecanoyl-CoA; CDP-DG(a-17:0/i-19:0); Coenzyme A; Cytidine monophosphate; Cytidine triphosphate; Dihydroxyacetone phosphate; Glycerol 3-phosphate; Hydrogen Ion; Lauroyl-CoA; LysoPA(12:0/0:0); NAD; NADH; PG(16:0/16:0); Phosphate; Pyrophosphate; Water